One subsystem of 1852362.3 (emmamglass/ProbioticsAndWomensHealth), a genome-scale metabolic model of Bacteroides ihuae: 17 reactions and 27 genes.
The model file names no subsystems; reactions are grouped by the subsystem or pathway that their identifiers have in BiGG, VMH, KEGG or MetaCyc, so a group may be only a fragment of its pathway.
The model names genes by KEGG entries, such as btho:Btheta7330_02054. These are probably homologs, not this organism's own genes.

- GTP + D-Mannose1-phosphate -> PPi + GDP-mannose in the cytosol. Mannose-1-Phosphate Guanylyltransferase (EC 2.7.7.13), encoded by btho:Btheta7330_02054 or ful:C4N20_04100 or aamy:GFC30_2647 or bcel:BcellWH2_03304 or ahs:AHALO_2545.
- GDP-mannose -> H2O + GDP-4-dehydro-D-rhamnose in the cytosol. GDP-D-mannose 4,6-dehydratase (EC 4.2.1.47), encoded by bvu:BVU_2652.
- GDP-4-dehydro-D-rhamnose + NADPH + H+ <-> GDP-L-fucose + NADP in the cytosol. GDP-L-fucose synthase (EC 1.1.1.271), encoded by bfr:BF1822.
- Sorbitol + NAD <-> D-Fructose + NADH + H+ in the cytosol. D-Glucitol:NAD+ 2-oxidoreductase (EC 1.1.1.124, 1.1.1.138, 1.1.1.14), encoded by bvo:Pan97_27970.
- ATP + D-Fructose <-> ADP + H+ + 6-O-phosphonato-beta-D-fructofuranose in the cytosol. ATP:D-fructose 6-phosphotransferase (EC 2.7.1.1, 2.7.1.4), encoded by bme:BMEI1779 or bfr:BF0171 or bdh:GV66_08625.
- PPi + 6-O-phosphonato-beta-D-fructofuranose <-> Phosphate + H+ + 1,6-di-O-phosphonato-beta-D-fructofuranose in the cytosol. Diphosphate:Beta-D-Fructose-6-Phosphate 1-Phosphotransferase (EC 2.7.1.90), encoded by bth:BT_3356 or bis:DXK01_019515.
- D-mannose-6-phosphate <-> 6-O-phosphonato-beta-D-fructofuranose in the cytosol. D-mannose-6-phosphate aldose-ketose-isomerase (EC 5.3.1.8), encoded by bcac:CGC64_10375 or ahs:AHALO_2545.
- ALPHA-D-GLUCOSE <-> D-Fructose in the cytosol. alpha-D-Glucose aldose-ketose-isomerase (EC 5.3.1.5), encoded by bvu:BVU_3953.
- Levan + H2O <-> D-Fructose in the cytosol. beta-D-Fructan fructohydrolase (EC 3.2.1.80), encoded by marf:CJ739_2575 or pdi:BDI_3373.
- D-Allose 6-phosphate <-> Allulose 6-phosphate in the cytosol. D-Allose-6-Phosphate Aldose-Ketose-Isomerase (EC 5.3.1.-), encoded by bcel:BcellWH2_00938 or pcay:FRD00_24375.
- D-fructose-1-phosphate <-> D-Glyceraldehyde + Glycerone-phosphate in the cytosol. D-Fructose 1-phosphate D-glyceraldehyde-3-phosphate-lyase (EC 4.1.2.13), encoded by bhl:Bache_1679 or bdo:EL88_18555.
- L-Rhamnulose 1-phosphate <-> L-Lactaldehyde + Glycerone-phosphate in the cytosol. L-Rhamnulose-1-phosphate lactaldehyde-lyase (EC 4.1.2.19), encoded by dys:G7050_00605.
- alpha-L-Rhamnose <-> L-Rhamnulose in the cytosol. L-Rhamnose ketol-isomerase (EC 5.3.1.14), encoded by bis:DXK01_002120.
- ATP + L-Rhamnulose <-> ADP + H+ + L-Rhamnulose 1-phosphate in the cytosol. ATP:L-rhamnulose 1-phosphotransferase (EC 2.7.1.5), encoded by boa:Bovatus_03885.
- D-Mannose1-phosphate <-> D-mannose-6-phosphate in the cytosol. D-Mannose 6-phosphate 1,6-phosphomutase (EC 5.4.2.8), encoded by aamy:GFC30_2647 or btho:Btheta7330_00542.
- L-Fucose + NAD <-> L-Fucono-1,5-lactone + NADH + H+ in the cytosol. L-fucose:NAD+ 1-oxidoreductase (EC 1.1.1.122), encoded by sof:NCTC11214_00914.
- L-Fucose + ATP <-> L-Fucose 1-phosphate + ADP + H+ in the cytosol. ATP:6-deoxy-L-galactose 1-phosphotransferase (EC 2.7.1.52), encoded by sus:Acid_0569.

Genes: btho:Btheta7330_02054, ful:C4N20_04100, aamy:GFC30_2647, bcel:BcellWH2_03304, ahs:AHALO_2545, bvo:Pan97_27970, bcel:BcellWH2_00938, pcay:FRD00_24375, bhl:Bache_1679, bdo:EL88_18555, bfr:BF1822, dys:G7050_00605, bis:DXK01_002120, bth:BT_3356, bis:DXK01_019515, btho:Btheta7330_00542, bme:BMEI1779, bfr:BF0171, bdh:GV66_08625, bvu:BVU_2652, bcac:CGC64_10375, sof:NCTC11214_00914, bvu:BVU_3953, marf:CJ739_2575, pdi:BDI_3373, boa:Bovatus_03885, sus:Acid_0569

Subsystem: Fructose and mannose metabolism